Metabolic pathways - Bradyrhizobium diazoefficiens USDA 110 (part 7 of 10)
KEGG pathway bja01100
Organism: Bradyrhizobium diazoefficiens USDA 110 (Prokaryotes > Bacteria > Alphaproteobacteria > Bradyrhizobium)
Genes are placed on KEGG's reference pathway by orthology. The organism may not use every step.

Further reactions:
6-Deoxy-6-sulfo-D-fructose <=> 6-Deoxy-6-sulfo-D-fructose 1-phosphate. ATP + 6-Deoxy-6-sulfo-D-fructose <=> ADP + 6-Deoxy-6-sulfo-D-fructose 1-phosphate (R10970, EC 2.7.1.184). Catalysed by sulfofructose kinase: bll6351, blr8124.
Malonyl-[acyl-carrier protein] + Hexadecanoyl-[acp] <=> 3-Oxostearoyl-[acp]. Hexadecanoyl-[acp] + Malonyl-[acyl-carrier protein] <=> 3-Oxostearoyl-[acp] + Acyl-carrier protein + CO2 (R07762, EC 2.3.1.179, 2.3.1.41). Catalysed by 3-oxoacyl-[acyl-carrier-protein] synthase I: fabB; 3-oxoacyl-[acyl-carrier-protein] synthase II: fabF, bll3808.
3-Oxostearoyl-[acp] <=> (3R)-3-Hydroxyoctadecanoyl-[acyl-carrier protein]. 3-Oxostearoyl-[acp] + NADPH + H+ <=> (3R)-3-Hydroxyoctadecanoyl-[acyl-carrier protein] + NADP+ (R07763, EC 1.1.1.100). Catalysed by 3-oxoacyl-[acyl-carrier protein] reductase: bll1230, bdhA, fabG, bll4020, bll7782, bll7880, bll7886, blr1495, blr3451, blr5634, blr5975, blr6288, blr7888.
(3R)-3-Hydroxyoctadecanoyl-[acyl-carrier protein] <=> (2E)-Octadecenoyl-[acp]. (3R)-3-Hydroxyoctadecanoyl-[acyl-carrier protein] <=> (2E)-Octadecenoyl-[acp] + H2O (R07764, EC 2.3.1.-, 4.2.1.-). Catalysed by 3-hydroxyacyl-[acyl-carrier-protein] dehydratase: bll3810, fabZ.
(2E)-Octadecenoyl-[acp] <=> Octadecanoyl-[acyl-carrier protein]. (2E)-Octadecenoyl-[acp] + NADH + H+ <=> Octadecanoyl-[acyl-carrier protein] + NAD+ (R07765, EC 1.3.1.9). Catalysed by enoyl-[acyl-carrier protein] reductase I: fabI.
Retinol <=> Retinal. Retinol + NAD+ <=> Retinal + NADH + H+ (R02124, EC 1.1.1.1). Catalysed by alcohol dehydrogenase: bll4101, blr2780, blr4874; S-(hydroxymethyl)glutathione dehydrogenase / alcohol dehydrogenase: bll7898, bll7981, adhC (blr6215); alcohol dehydrogenase, propanol-preferring: bll4101, blr2780, bll5655, blr6070.
CoA <=> Acyl-carrier protein. CoA + Apo-[acyl-carrier protein] <=> Adenosine 3',5'-bisphosphate + Acyl-carrier protein (R01625, EC 2.7.8.7, 2.7.8.-). Catalysed by holo-[acyl-carrier protein] synthase: acpS (bll5063); 4'-phosphopantetheinyl transferase: bll2236.
Pantetheine 4'-phosphate <=> Dephospho-CoA. Dephospho-CoA + H2O <=> Pantetheine 4'-phosphate + AMP (R03036, EC 3.6.1.9). Catalysed by nucleoside triphosphate diphosphatase: bll4494.
Acetyl-CoA <=> Malonyl-CoA. Malonyl-CoA <=> Acetyl-CoA + CO2 (R00233, EC 4.1.1.9). Catalysed by malonyl-CoA decarboxylase: blr6729.
Butanoyl-CoA <=> Acetoacetyl-CoA. Butanoyl-CoA + Acetoacetate <=> Butanoic acid + Acetoacetyl-CoA (R01365, EC 2.8.3.9). Catalysed by acetate CoA/acetoacetate CoA-transferase alpha subunit: pcaI (bll3462); acetate CoA/acetoacetate CoA-transferase beta subunit: pcaJ (bll3461).
Acetoacetyl-CoA <=> Acetoacetate. Succinyl-CoA + Acetoacetate <=> Succinate + Acetoacetyl-CoA (R00410, EC 2.8.3.5). Catalysed by 3-oxoacid CoA-transferase subunit A: pcaI (bll7093); 3-oxoacid CoA-transferase subunit B: pcaJ (bll7092).
Acetoacetyl-CoA <=> Acetoacetate. ATP + Acetoacetate + CoA <=> AMP + Diphosphate + Acetoacetyl-CoA (R01357, EC 6.2.1.16). Catalysed by acetoacetyl-CoA synthetase: bll4282, blr4674.
Acetoacetyl-CoA <=> Acetoacetate. Acetoacetyl-CoA + Acetate <=> Acetoacetate + Acetyl-CoA (R01359, EC 2.8.3.8). Catalysed by acetate CoA/acetoacetate CoA-transferase alpha subunit: pcaI; acetate CoA/acetoacetate CoA-transferase beta subunit: pcaJ.
Acetoacetyl-CoA <=> (S)-3-Hydroxybutanoyl-CoA. (S)-3-Hydroxybutanoyl-CoA + NADP+ <=> Acetoacetyl-CoA + NADPH + H+ (R01976, EC 1.1.1.157). Catalysed by 3-hydroxybutyryl-CoA dehydrogenase: hbdA, blr6087.
(S)-3-Hydroxybutanoyl-CoA <=> (R)-3-Hydroxybutanoyl-CoA (R03276, EC 5.1.2.3). Catalysed by 3-hydroxyacyl-CoA dehydrogenase / enoyl-CoA hydratase / 3-hydroxybutyryl-CoA epimerase: fadB, blr2428.
(R)-3-Hydroxybutanoyl-CoA <=> Poly-beta-hydroxybutyrate. n (R)-3-Hydroxybutanoyl-CoA <=> Poly-beta-hydroxybutyrate + n CoA (R04254, EC 2.3.1.304). Catalysed by poly[(R)-3-hydroxyalkanoate] polymerase subunit PhaC: bll4360, phbC (bll6073), blr2885, phbC (blr3732).
Poly-beta-hydroxybutyrate <=> (R)-3-((R)-3-Hydroxybutanoyloxy)butanoate. Poly-beta-hydroxybutyrate + H2O <=> Poly[(R)-3-hydroxybutanoate]x + (R)-3-((R)-3-Hydroxybutanoyloxy)butanoate (R05118, EC 3.1.1.75). Catalysed by poly(3-hydroxybutyrate) depolymerase: blr0908, blr6703.
3-Oxopropanoate <=> beta-Alanine. L-Alanine + 3-Oxopropanoate <=> Pyruvate + beta-Alanine (R00907, EC 2.6.1.18). Catalysed by beta-alanine--pyruvate transaminase: bioA (blr2221).
Propanoyl-CoA <=> Propanoyl phosphate. Propanoyl-CoA + Orthophosphate <=> Propanoyl phosphate + CoA (R00921, EC 2.3.1.8). Catalysed by phosphate acetyltransferase: pta.
Methylmalonate <=> (R)-Methylmalonyl-CoA. Methylmalonate + CoA + ATP <=> (R)-Methylmalonyl-CoA + AMP + Diphosphate (R03383, EC 6.2.1.-). Catalysed by malonyl-CoA/methylmalonyl-CoA synthetase: blr0509.
Propanoyl-CoA <=> 2-Methylacetoacetyl-CoA. Propanoyl-CoA + Acetyl-CoA <=> CoA + 2-Methylacetoacetyl-CoA (R00927, EC 2.3.1.16). Catalysed by acetyl-CoA acyltransferase: bll7400, bll7819, blr7806.
Propanoyl-CoA <=> Enzyme N6-(S-propyldihydrolipoyl)lysine. Propanoyl-CoA + Enzyme N6-(dihydrolipoyl)lysine <=> CoA + Enzyme N6-(S-propyldihydrolipoyl)lysine (R10998, EC 2.3.1.168). Catalysed by 2-oxoisovalerate dehydrogenase E2 component (dihydrolipoyl transacylase): bkdB.
2-Chloro-3-oxoadipate <=> 2,5-Dichloro-4-oxohex-2-enedioate. 2,5-Dichloro-4-oxohex-2-enedioate + 2 NADH + 2 H+ <=> 2-Chloro-3-oxoadipate + Hydrochloric acid + 2 NAD+ (R06848, EC 1.3.1.32). Catalysed by maleylacetate reductase: bll0995, macA (bll2682).
2,5-Dichloro-4-oxohex-2-enedioate <=> 2,5-Dichloro-carboxymethylenebut-2-en-4-olide. 2,5-Dichloro-carboxymethylenebut-2-en-4-olide + H2O <=> 2,5-Dichloro-4-oxohex-2-enedioate (R06835, EC 3.1.1.45). Catalysed by carboxymethylenebutenolidase: bll0837, bll6841, blr2487, blr7443.
Fumarate <=> L-Aspartate. L-Aspartate <=> Fumarate + Ammonia (R00490, EC 4.3.1.1). Catalysed by aspartate ammonia-lyase: aspA (blr1326).
L-Glutamate <=> L-Glutamine. L-Glutamine + H2O <=> L-Glutamate + Ammonia (R00256, EC 3.5.1.2, 6.3.5.5). Catalysed by glutaminase: bll3935, bll4798; carbamoyl-phosphate synthase large subunit: carB; carbamoyl-phosphate synthase small subunit: carA; phosphoribosylformylglycinamidine synthase subunit PurQ / glutaminase: purQ.
L-Glutamate <=> D-Glutamate (R00260, EC 5.1.1.3). Catalysed by glutamate racemase: murI (blr5702).
2-Oxoglutarate <=> L-Glutamate. 2 L-Glutamate + NADP+ <=> L-Glutamine + 2-Oxoglutarate + NADPH + H+ (R00114, EC 1.4.1.13). Catalysed by glutamate synthase (NADPH) large chain: gltB; glutamate synthase (NADPH) small chain: gltD.
L-Glutamate <=> (S)-1-Pyrroline-5-carboxylate. (S)-1-Pyrroline-5-carboxylate + NAD+ + 2 H2O <=> L-Glutamate + NADH + H+ (R00707, EC 1.2.1.88). Catalysed by RHH-type transcriptional regulator, proline utilization regulon repressor / proline dehydrogenase / delta 1-pyrroline-5-carboxylate dehydrogenase: putA.
2-Oxoglutarate <=> L-Glutamate. L-Glutamate + NAD+ + H2O <=> 2-Oxoglutarate + Ammonia + NADH + H+ (R00243, EC 1.4.1.2). Catalysed by glutamate dehydrogenase: blr7995.
Glyoxylate <=> 2-Hydroxy-3-oxopropanoate. 2 Glyoxylate <=> 2-Hydroxy-3-oxopropanoate + CO2 (R00013, EC 4.1.1.47). Catalysed by tartronate-semialdehyde synthase: gcl (blr3166).
Glyoxylate <=> Glycolate. Glycolate + NADP+ <=> Glyoxylate + NADPH + H+ (R00465, EC 1.1.1.79). Catalysed by glyoxylate/hydroxypyruvate reductase: bll6710, blr7172.
(4R)-4-Hydroxy-2-oxoglutarate <=> L-erythro-4-Hydroxyglutamate. L-erythro-4-Hydroxyglutamate + 2-Oxoglutarate <=> (4R)-4-Hydroxy-2-oxoglutarate + L-Glutamate (R05052, EC 2.6.1.1). Catalysed by aspartate aminotransferase: aatA, aatB.
L-erythro-4-Hydroxyglutamate <=> L-1-Pyrroline-3-hydroxy-5-carboxylate. L-1-Pyrroline-3-hydroxy-5-carboxylate + NAD+ + 2 H2O <=> L-erythro-4-Hydroxyglutamate + NADH + H+ (R04444, EC 1.2.1.88). Catalysed by RHH-type transcriptional regulator, proline utilization regulon repressor / proline dehydrogenase / delta 1-pyrroline-5-carboxylate dehydrogenase: putA.
L-erythro-4-Hydroxyglutamate <=> L-1-Pyrroline-3-hydroxy-5-carboxylate. L-1-Pyrroline-3-hydroxy-5-carboxylate + NADP+ + 2 H2O <=> L-erythro-4-Hydroxyglutamate + NADPH + H+ (R04445, EC 1.2.1.88). Catalysed by RHH-type transcriptional regulator, proline utilization regulon repressor / proline dehydrogenase / delta 1-pyrroline-5-carboxylate dehydrogenase: putA.
L-erythro-4-Hydroxyglutamate <=> L-4-Hydroxyglutamate semialdehyde. L-erythro-4-Hydroxyglutamate + NADH + H+ <=> L-4-Hydroxyglutamate semialdehyde + NAD+ + H2O (R05051, EC 1.2.1.88). Catalysed by RHH-type transcriptional regulator, proline utilization regulon repressor / proline dehydrogenase / delta 1-pyrroline-5-carboxylate dehydrogenase: putA.
(4R)-4-Hydroxy-2-oxoglutarate <=> L-erythro-4-Hydroxyglutamate. D-Aspartate + (4R)-4-Hydroxy-2-oxoglutarate <=> Oxaloacetate + L-erythro-4-Hydroxyglutamate (R05053, EC 2.6.1.21). Catalysed by D-alanine transaminase: bll7596.
Glyoxylate <=> Glycolate. Glycolate + Acceptor <=> Glyoxylate + Reduced acceptor (R00476, EC 1.1.99.14). Catalysed by glycolate dehydrogenase FAD-linked subunit: glcD; glycolate dehydrogenase FAD-binding subunit: glcE; glycolate dehydrogenase iron-sulfur subunit: glcF.
L-Serine + Glyoxylate <=> Glycine + Hydroxypyruvate. L-Serine + Pyruvate <=> Hydroxypyruvate + L-Alanine (R00585, EC 2.6.1.51). Catalysed by alanine-glyoxylate transaminase / serine-glyoxylate transaminase / serine-pyruvate transaminase: bll6037, bll6039, blr0373.
Pyridoxine <=> Pyridoxine phosphate. ATP + Pyridoxine <=> ADP + Pyridoxine phosphate (R01909, EC 2.7.1.35). Catalysed by pyridoxine kinase: blr4233.
Hydroxypyruvate <=> 2-Hydroxy-3-oxopropanoate (R01394, EC 5.3.1.22). Catalysed by hydroxypyruvate isomerase: hyi (blr3167).
Glycine <=> L-Threonine. L-Threonine <=> Glycine + Acetaldehyde (R00751, EC 4.1.2.48). Catalysed by threonine aldolase: bll4016, blr5707.
alpha-Aminopropiononitrile <=> Alanine. alpha-Aminopropiononitrile + 2 H2O <=> Alanine + Ammonia (R03542, EC 3.5.5.1). Catalysed by nitrilase: bll6402, nit (blr3397).
gamma-Amino-gamma-cyanobutanoate <=> Glutamate. gamma-Amino-gamma-cyanobutanoate + 2 H2O <=> Glutamate + Ammonia (R01887, EC 3.5.5.1). Catalysed by nitrilase: bll6402, nit.
L-Aspartate <=> D-Aspartate (R00491, EC 5.1.1.13). Catalysed by aspartate racemase: bll8154.
Oxaloacetate <=> Pyruvate. Oxaloacetate <=> Pyruvate + CO2 (R00217, EC 4.1.1.112). Catalysed by oxaloacetate decarboxylase: bll5266.
Pyruvate <=> (S)-Lactate. (S)-Lactate + 2 Ferricytochrome c <=> Pyruvate + 2 Ferrocytochrome c + 2 H+ (R00196, EC 1.1.2.3). Catalysed by L-lactate dehydrogenase (cytochrome): blr7409.
Acetate <=> Acetyl-CoA. ATP + Acetate + CoA <=> ADP + Acetyl-CoA + Orthophosphate (R00229, EC 6.2.1.13). Catalysed by acetate---CoA ligase (ADP-forming): bll6376, blr3446.
Acetate <=> Acetyl adenylate. ATP + Acetate <=> Diphosphate + Acetyl adenylate (R00316, EC 6.2.1.1). Catalysed by acetyl-CoA synthetase: bll7367, blr0107, blr0573, blr3958.
Acetyl adenylate <=> Acetyl-CoA. Acetyl adenylate + CoA <=> AMP + Acetyl-CoA (R00236, EC 6.2.1.1). Catalysed by acetyl-CoA synthetase: bll7367, blr0107, blr0573, blr3958.
Acetaldehyde <=> Acetate. Acetaldehyde + NAD+ + H2O <=> Acetate + NADH + H+ (R00710, EC 1.2.1.3). Catalysed by aldehyde dehydrogenase (NAD+): bll6322, bll7607, blr2816, betB.
Acetaldehyde <=> Acetate. Acetaldehyde + NADP+ + H2O <=> Acetate + NADPH + H+ (R00711, EC 1.2.1.-). Catalysed by aldehyde dehydrogenase: bll4784.
Methylphosphonate <=> alpha-D-Ribose 1-methylphosphonate 5-triphosphate. ATP + Methylphosphonate <=> alpha-D-Ribose 1-methylphosphonate 5-triphosphate + Adenine (R10185, EC 2.7.8.37). Catalysed by alpha-D-ribose 1-methylphosphonate 5-triphosphate synthase subunit PhnL: phnL (blr1226); alpha-D-ribose 1-methylphosphonate 5-triphosphate synthase subunit PhnI: phnI (blr1223); alpha-D-ribose 1-methylphosphonate 5-triphosphate synthase subunit PhnH: phnH (blr1222); alpha-D-ribose 1-methylphosphonate 5-triphosphate synthase subunit PhnG: phnG (blr1221).
alpha-D-Ribose 1-methylphosphonate 5-triphosphate <=> alpha-D-Ribose 1-methylphosphonate 5-phosphate. alpha-D-Ribose 1-methylphosphonate 5-triphosphate + H2O <=> alpha-D-Ribose 1-methylphosphonate 5-phosphate + Diphosphate (R10186, EC 3.6.1.63). Catalysed by alpha-D-ribose 1-methylphosphonate 5-triphosphate diphosphatase: phnM (blr1227), phnM (blr7949).
alpha-D-Ribose 1-methylphosphonate 5-phosphate <=> alpha-D-Ribose 1,2-cyclic phosphate 5-phosphate. alpha-D-Ribose 1-methylphosphonate 5-phosphate + S-Adenosyl-L-methionine + Reduced acceptor <=> alpha-D-Ribose 1,2-cyclic phosphate 5-phosphate + Methane + L-Methionine + 5'-Deoxyadenosine + Acceptor (R10204, EC 4.7.1.1). Catalysed by alpha-D-ribose 1-methylphosphonate 5-phosphate C-P lyase: phnJ (blr1224).
alpha-D-Ribose 1,2-cyclic phosphate 5-phosphate <=> D-Ribose 1,5-bisphosphate. alpha-D-Ribose 1,2-cyclic phosphate 5-phosphate + H2O <=> D-Ribose 1,5-bisphosphate (R10205, EC 3.1.4.55). Catalysed by phosphoribosyl 1,2-cyclic phosphate phosphodiesterase: bll4514.
D-Ribose 1,5-bisphosphate <=> 5-Phospho-alpha-D-ribose 1-diphosphate. D-Ribose 1,5-bisphosphate + ATP <=> 5-Phospho-alpha-D-ribose 1-diphosphate + ADP (R06836, EC 2.7.4.23). Catalysed by ribose 1,5-bisphosphokinase: gmk (blr1228).
(S)-Lactate <=> Lactoyl-CoA. Lactoyl-CoA + Propanoate <=> (S)-Lactate + Propanoyl-CoA (R01449, EC 2.8.3.1). Catalysed by propionate CoA-transferase: bll0888.
Pyruvate <=> (R)-Lactate. (R)-Lactate + 2 Ferricytochrome c <=> Pyruvate + 2 Ferrocytochrome c + 2 H+ (R00197, EC 1.1.2.4). Catalysed by D-lactate dehydrogenase (cytochrome): bll2678, bll6558.
Acetyl phosphate <=> Acetate. Acetyl phosphate + H2O <=> Acetate + Orthophosphate (R00317, EC 3.6.1.7). Catalysed by acylphosphatase: bsl5265.
Pyruvate <=> L-Cysteine. L-Cysteine + H2O <=> Hydrogen sulfide + Pyruvate + Ammonia (R00782, EC 4.4.1.13). Catalysed by cysteine-S-conjugate beta-lyase: metC.
L-Cystine <=> Thiocysteine. L-Cystine + H2O <=> Pyruvate + Ammonia + Thiocysteine (R02408, EC 4.4.1.13). Catalysed by cysteine-S-conjugate beta-lyase: metC.
L-Cysteate <=> 3-Sulfopyruvate. L-Cysteate + 2-Oxoglutarate <=> 3-Sulfopyruvate + L-Glutamate (R02433, EC 2.6.1.1). Catalysed by aspartate aminotransferase: aatA, aatB.
Pyruvate <=> D-Alanine. D-Alanine + 2-Oxoglutarate <=> Pyruvate + D-Glutamate (R01148, EC 2.6.1.21). Catalysed by D-alanine transaminase: bll7596.
D-Alanine <=> D-Alanyl-D-alanine. ATP + 2 D-Alanine <=> ADP + Orthophosphate + D-Alanyl-D-alanine (R01150, EC 6.3.2.4). Catalysed by D-alanine-D-alanine ligase: bll6599, bll8229, ddlA (blr3405), ddlA (blr6438), blr7451.
Pyruvate <=> D-Alanine. D-Amino acid + Pyruvate <=> 2-Oxo acid + D-Alanine (R01344, EC 2.6.1.21). Catalysed by D-alanine transaminase: bll7596.
Pyruvate <=> Mercaptopyruvate. Mercaptopyruvate + Thioredoxin <=> Hydrogen sulfide + Pyruvate + Thioredoxin disulfide (R03105, EC 2.8.1.2). Catalysed by thiosulfate/3-mercaptopyruvate sulfurtransferase: bll5736, bll6690, blr2556.
Pyruvate <=> Acetate. Pyruvate + Ubiquinone + H2O <=> Acetate + Ubiquinol + CO2 (R03145, EC 1.2.5.1). Catalysed by pyruvate dehydrogenase (quinone): poxB (bll7286).
3-Sulfinylpyruvate <=> 3-Sulfino-L-alanine. 3-Sulfino-L-alanine + 2-Oxoglutarate <=> 3-Sulfinylpyruvate + L-Glutamate (R02619, EC 2.6.1.1). Catalysed by aspartate aminotransferase: aatA, aatB.
3-Sulfino-L-alanine <=> Sulfur dioxide. 3-Sulfino-L-alanine <=> L-Alanine + Sulfur dioxide (R00863, EC 4.1.1.12). Catalysed by aspartate 4-decarboxylase: blr3477.
L-Cysteine + [Enzyme]-cysteine <=> [Enzyme]-S-sulfanylcysteine. [Enzyme]-cysteine + L-Cysteine <=> [Enzyme]-S-sulfanylcysteine + L-Alanine (R07460, EC 2.8.1.7). Catalysed by cysteine desulfurase: nifS (blr1756), nifS (blr4338).
Mercaptopyruvate <=> L-Cysteine. L-Cysteine + 2-Oxoglutarate <=> Mercaptopyruvate + Glutamate (R00896, EC 2.6.1.1). Catalysed by aspartate aminotransferase: aatA, aatB.
Phosphoenolpyruvate <=> Pyruvate. Nucleoside triphosphate + Pyruvate <=> NDP + Phosphoenolpyruvate (R02320, EC 2.7.1.40). Catalysed by pyruvate kinase: pykA.
Oxaloacetate <=> L-Aspartate. L-Aspartate + H2O + Oxygen <=> Oxaloacetate + Ammonia + Hydrogen peroxide (R00357, EC 1.4.3.16). Catalysed by L-aspartate oxidase: nadB.
Glyoxylate <=> Glycolate. Glycolate + NAD+ <=> Glyoxylate + NADH + H+ (R00717, EC 1.1.1.26). Catalysed by glyoxylate reductase: bll0766.
2-Oxoglutarate <=> Succinyl-CoA. 2-Oxoglutarate + CoA + NAD+ <=> Succinyl-CoA + CO2 + NADH + H+ (R08549, EC 1.2.1.105). Catalysed by 2-oxoglutarate dehydrogenase E1 component: sucA; dihydrolipoyl dehydrogenase: lpdA, bll4778, lpd; 2-oxoglutarate dehydrogenase E2 component (dihydrolipoamide succinyltransferase): sucB.
D-Glutamate <=> D-Glutamine. D-Glutamine + H2O <=> D-Glutamate + Ammonia (R01579, EC 3.5.1.2). Catalysed by glutaminase: bll3935, bll4798; phosphoribosylformylglycinamidine synthase subunit PurQ / glutaminase: purQ.
(3S)-Citramalyl-CoA <=> (S)-2-Methylmalate. Succinyl-CoA + (S)-2-Methylmalate <=> Succinate + (3S)-Citramalyl-CoA (R03154, EC 2.8.3.22). Catalysed by itaconate CoA-transferase: blr7246.
Succinate semialdehyde <=> 2,4-Dihydroxyhept-2-enedioate. Succinate semialdehyde + Pyruvate <=> 2,4-Dihydroxyhept-2-enedioate (R01647, EC 4.1.2.52). Catalysed by 4-hydroxy-2-oxoheptanedioate aldolase: hpcH (blr2973), blr5703.
2-Hydroxy-6-oxoocta-2,4,7-trienoate <=> 3-Vinylcatechol. 3-Vinylcatechol + Oxygen <=> 2-Hydroxy-6-oxoocta-2,4,7-trienoate (R05404, EC 1.13.11.2). Catalysed by catechol 2,3-dioxygenase: bll1019, bll7273.
2-Methylpropanoyl-CoA <=> 2-Methylprop-2-enoyl-CoA. 2-Methylpropanoyl-CoA + Acceptor <=> 2-Methylprop-2-enoyl-CoA + Reduced acceptor (R02661, EC 1.3.8.7). Catalysed by acyl-CoA dehydrogenase: acd, bll2940, bll3855, bll5455, bll6363, bll6377, bll6791, blr0119, blr0120, blr0138, blr0981, blr2947, blr2989, blr3304, blr3437, blr7245, blr7270.
2-Methylprop-2-enoyl-CoA <=> (S)-3-Hydroxyisobutyryl-CoA. 2-Methylprop-2-enoyl-CoA + H2O <=> (S)-3-Hydroxyisobutyryl-CoA (R04224, EC 4.2.1.17). Catalysed by enoyl-CoA hydratase: fadB; 3-hydroxyacyl-CoA dehydrogenase / enoyl-CoA hydratase / 3-hydroxybutyryl-CoA epimerase: fadB, blr2428.
(S)-3-Hydroxyisobutyrate <=> (S)-Methylmalonate semialdehyde. (S)-3-Hydroxyisobutyrate + NAD+ <=> (S)-Methylmalonate semialdehyde + NADH + H+ (R05066, EC 1.1.1.31). Catalysed by 3-hydroxyisobutyrate dehydrogenase: bll3740, bll6323, blr3957.
(S)-Methylmalonate semialdehyde <=> Propanoyl-CoA. (S)-Methylmalonate semialdehyde + CoA + NAD+ <=> Propanoyl-CoA + CO2 + NADH + H+ (R00935, EC 1.2.1.27). Catalysed by malonate-semialdehyde dehydrogenase (acetylating) / methylmalonate-semialdehyde dehydrogenase: blr3954.
(S)-Methylmalonate semialdehyde <=> Methylmalonate. (S)-Methylmalonate semialdehyde + NAD+ + H2O <=> Methylmalonate + NADH + H+ (R03869, EC 1.2.1.3). Catalysed by aldehyde dehydrogenase (NAD+): bll6322, bll7607, blr2816, betB.
(S)-Methylmalonate semialdehyde <=> L-3-Aminoisobutanoate. L-Alanine + (S)-Methylmalonate semialdehyde <=> Pyruvate + L-3-Aminoisobutanoate (R04187, EC 2.6.1.18). Catalysed by beta-alanine--pyruvate transaminase: bioA.
2-Methylpropanoyl-CoA <=> [Dihydrolipoyllysine-residue (2-methylpropanoyl)transferase] S-(2-methylpropanoyl)dihydrolipoyllysine. 2-Methylpropanoyl-CoA + Enzyme N6-(dihydrolipoyl)lysine <=> CoA + [Dihydrolipoyllysine-residue (2-methylpropanoyl)transferase] S-(2-methylpropanoyl)dihydrolipoyllysine (R02662, EC 2.3.1.168). Catalysed by 2-oxoisovalerate dehydrogenase E2 component (dihydrolipoyl transacylase): bkdB.
D-Phenylalanine <=> Phenylpyruvate. D-Phenylalanine + H2O + Quinone <=> Phenylpyruvate + Ammonia + Hydroquinone (R01374, EC 1.4.5.1). Catalysed by D-amino-acid dehydrogenase: bll6812, dadA (blr2222).
Phenylpyruvate <=> 2-Hydroxyphenylacetate. Phenylpyruvate + Oxygen <=> 2-Hydroxyphenylacetate + CO2 (R01372, EC 1.13.11.27). Catalysed by 4-hydroxyphenylpyruvate dioxygenase: bll0339.
D-Phenylalanine <=> Phenylpyruvate. D-Phenylalanine + 2-Oxoglutarate <=> Phenylpyruvate + D-Glutamate (R01582, EC 2.6.1.21). Catalysed by D-alanine transaminase: bll7596.
2-Phenylacetamide <=> Phenylacetic acid. 2-Phenylacetamide + H2O <=> Phenylacetic acid + Ammonia (R02540, EC 3.5.1.4). Catalysed by amidase: bll0198, bam (bll0246), bll2914, bll3874, bll6733, blr0973, blr3288, amiC (blr7282), blr7896.
Benzene-1,2,4-triol <=> 2-Maleylacetate. Benzene-1,2,4-triol + Oxygen <=> 2-Maleylacetate (R03891, EC 1.13.11.37). Catalysed by hydroxyquinol 1,2-dioxygenase: bll2679, blr2799.
Benzene-1,2,4-triol <=> 3-Hydroxy-cis,cis-muconate. Benzene-1,2,4-triol + Oxygen <=> 3-Hydroxy-cis,cis-muconate (R04061, EC 1.13.11.37). Catalysed by hydroxyquinol 1,2-dioxygenase: bll2679, blr2799.
2,5-Dihydroxybenzoate <=> Maleylpyruvate. 2,5-Dihydroxybenzoate + Oxygen <=> Maleylpyruvate (R02656, EC 1.13.11.4). Catalysed by gentisate 1,2-dioxygenase: blr0110, blr3412.
3-Fumarylpyruvate <=> Fumarate + Pyruvate. 3-Fumarylpyruvate + H2O <=> Fumarate + Pyruvate (R01085, EC 3.7.1.20). Catalysed by fumarylpyruvate hydrolase: bll6800, blr5933.
L-Phenylalanine <=> 2-Phenylacetamide. L-Phenylalanine + Oxygen <=> 2-Phenylacetamide + CO2 (R00698, EC 1.11.1.21). Catalysed by catalase-peroxidase: blr0778.
L-Phenylalanine <=> Phenethylamine. L-Phenylalanine <=> Phenethylamine + CO2 (R00699, EC 4.1.1.28). Catalysed by aromatic-L-amino-acid/L-tryptophan decarboxylase: bll5848.
Mandelonitrile <=> Prunasin. Prunasin + H2O <=> Mandelonitrile + D-Glucose (R02558, EC 3.2.1.21). Catalysed by beta-glucosidase: bll6177, bgl (blr1365), blr4657.
Prunasin <=> Amygdalin. Prunasin + D-Glucose <=> Amygdalin + H2O (R02985, EC 3.2.1.21). Catalysed by beta-glucosidase: bll6177, bgl, blr4657.
Quercetin <=> Isoquercitrin. Isoquercitrin + H2O <=> Quercetin + beta-D-Glucose (R13065, EC 3.2.1.21). Catalysed by beta-glucosidase: bll6177, bgl, blr4657.
Ferulate <=> Feruloyl-CoA. Ferulate + CoA + ATP <=> Feruloyl-CoA + Products of ATP breakdown (R05744, EC 6.2.1.34). Catalysed by trans-feruloyl-CoA synthase: bll7802, blr1046, blr7845.
4-Coumaryl alcohol <=> p-Hydroxyphenyl lignin (R04007, EC 1.11.1.21). Catalysed by catalase-peroxidase: blr0778.
Coniferyl alcohol <=> Guaiacyl lignin (R02596, EC 1.11.1.21). Catalysed by catalase-peroxidase: blr0778.
Sinapyl alcohol <=> Syringyl lignin (R03919, EC 1.11.1.21). Catalysed by catalase-peroxidase: blr0778.
Itaconate <=> Itaconyl-CoA. ATP + Itaconate + CoA <=> ADP + Orthophosphate + Itaconyl-CoA (R02404, EC 6.2.1.5). Catalysed by succinyl-CoA synthetase alpha subunit: sucD; succinyl-CoA synthetase beta subunit: sucC.
Itaconate <=> Itaconyl-CoA. Succinyl-CoA + Itaconate <=> Succinate + Itaconyl-CoA (R02407, EC 2.8.3.-). Catalysed by itaconate CoA-transferase: blr7246.
D-Fructose 6-phosphate <=> D-Fructose 1,6-bisphosphate. Diphosphate + D-Fructose 6-phosphate <=> Orthophosphate + D-Fructose 1,6-bisphosphate (R00764, EC 2.7.1.90). Catalysed by ATP-dependent phosphofructokinase / diphosphate-dependent phosphofructokinase: bll2850.
D-Ribulose 5-phosphate <=> D-Ribulose. ATP + D-Ribulose <=> ADP + D-Ribulose 5-phosphate (R01526, EC 2.7.1.47). Catalysed by D-ribulokinase: blr3226.
D-Ribulose <=> Ribitol. Ribitol + NAD+ <=> D-Ribulose + NADH + H+ (R01895, EC 1.1.1.56). Catalysed by ribitol 2-dehydrogenase: rdh (bll6662).
GTP <=> GMP. GTP + H2O <=> GMP + Diphosphate (R00426, EC 3.6.1.9). Catalysed by nucleoside triphosphate diphosphatase: bll4494.
GTP <=> Guanosine 3'-diphosphate 5'-triphosphate. ATP + GTP <=> AMP + Guanosine 3'-diphosphate 5'-triphosphate (R00429, EC 2.7.6.5). Catalysed by GTP diphosphokinase / guanosine-3',5'-bis(diphosphate) 3'-diphosphatase: bll5065.
Guanosine 3'-diphosphate 5'-triphosphate <=> Guanosine 3',5'-bis(diphosphate). Guanosine 3'-diphosphate 5'-triphosphate + H2O <=> Guanosine 3',5'-bis(diphosphate) + Orthophosphate (R03409, EC 3.6.1.11, 3.6.1.40). Catalysed by exopolyphosphatase / guanosine-5'-triphosphate,3'-diphosphate pyrophosphatase: bll4121, blr3969.
Guanosine 3',5'-bis(diphosphate) <=> GDP. Guanosine 3',5'-bis(diphosphate) + H2O <=> GDP + Diphosphate (R00336, EC 3.1.7.2). Catalysed by GTP diphosphokinase / guanosine-3',5'-bis(diphosphate) 3'-diphosphatase: bll5065.
GDP <=> GTP. GTP + Pyruvate <=> GDP + Phosphoenolpyruvate (R00430, EC 2.7.1.40). Catalysed by pyruvate kinase: pykA.
GTP <=> 3',5'-Cyclic GMP. GTP <=> 3',5'-Cyclic GMP + Diphosphate (R00434, EC 4.6.1.1). Catalysed by adenylate cyclase: bll2338, bll2853, bll5046, bll5647, bll7624, bll7664, bll7923, blr2264, blr2632, blr6052, blr7256.
Guanine <=> GMP. GMP + Diphosphate <=> Guanine + 5-Phospho-alpha-D-ribose 1-diphosphate (R01229, EC 2.4.2.22). Catalysed by xanthine phosphoribosyltransferase: gpt (bll5610).
Xanthine <=> Xanthosine 5'-phosphate. Xanthosine 5'-phosphate + Diphosphate <=> Xanthine + 5-Phospho-alpha-D-ribose 1-diphosphate (R02142, EC 2.4.2.22). Catalysed by xanthine phosphoribosyltransferase: gpt.
Xanthosine 5'-phosphate <=> Xanthosine. Xanthosine 5'-phosphate + H2O <=> Xanthosine + Orthophosphate (R02719, EC 3.1.3.5). Catalysed by 5'-nucleotidase: bll2654; 5'/3'-nucleotidase: surE.
dGTP <=> dGMP. dGTP + H2O <=> dGMP + Diphosphate (R01855, EC 3.6.1.-). Catalysed by XTP/dITP diphosphohydrolase: bll0673.
dGTP <=> Deoxyguanosine. dGTP + H2O <=> Deoxyguanosine + Triphosphate (R01856, EC 3.1.5.1). Catalysed by dGTPase: dgt (bll4758).
Deoxyguanosine <=> dGMP. dGMP + H2O <=> Deoxyguanosine + Orthophosphate (R01968, EC 3.1.3.5, 3.1.3.89). Catalysed by 5'-nucleotidase: bll2654; 5'/3'-nucleotidase: surE; 5'-nucleotidase: bll2552.
Dihydrofolate <=> Folate. Dihydrofolate + NAD+ <=> Folate + NADH + H+ (R02235, EC 1.5.1.3). Catalysed by dihydrofolate reductase: folA.
Folate <=> Tetrahydrofolate. Tetrahydrofolate + 2 NAD+ <=> Folate + 2 NADH + 2 H+ (R00937, EC 1.5.1.3). Catalysed by dihydrofolate reductase: folA.
Tetrahydrofolate <=> 10-Formyltetrahydrofolate. 10-Formyltetrahydrofolate + H2O <=> Formate + Tetrahydrofolate (R00944, EC 3.5.1.10). Catalysed by formyltetrahydrofolate deformylase: purU (bll5955).
Folinic acid <=> 5,10-Methenyltetrahydrofolate. ATP + Folinic acid + H+ <=> ADP + Orthophosphate + 5,10-Methenyltetrahydrofolate (R02301, EC 6.3.3.2). Catalysed by 5-formyltetrahydrofolate cyclo-ligase: blr1527.
Tetrahydrofolate <=> 10-Formyltetrahydrofolate. L-Methionyl-tRNA + 10-Formyltetrahydrofolate <=> Tetrahydrofolate + N-Formylmethionyl-tRNA (R03940, EC 2.1.2.9). Catalysed by methionyl-tRNA formyltransferase: fmt (bll8108), blr4676.
Tetrahydrofolate <=> 5,10-Methenyltetrahydrofolate. 5'-Phosphoribosylglycinamide + 5,10-Methenyltetrahydrofolate + H2O <=> 5'-Phosphoribosyl-N-formylglycinamide + Tetrahydrofolate (R04326, EC 2.1.2.2). Catalysed by phosphoribosylglycinamide formyltransferase 1: purN.
Folate <=> Tetrahydrofolate. Tetrahydrofolate + 2 NADP+ <=> Folate + 2 NADPH + 2 H+ (R00940, EC 1.5.1.3). Catalysed by dihydrofolate reductase: folA.
Dihydrofolate <=> Folate. Dihydrofolate + NADP+ <=> Folate + NADPH + H+ (R02236, EC 1.5.1.3). Catalysed by dihydrofolate reductase: folA.
L-Methionine <=> Methanethiol. O-Acetyl-L-homoserine + Methanethiol <=> L-Methionine + Acetate (R00651, EC 2.5.1.49). Catalysed by O-acetylhomoserine (thiol)-lyase: cysD (bll0245), cysD (bll1235), cysD (bll6281), blr2078, blr2079, cysD (blr4967).
Methanethiol <=> Hydrogen sulfide. Methanethiol + Oxygen + H2O <=> Hydrogen sulfide + Formaldehyde + Hydrogen peroxide (R01851, EC 1.8.3.4). Catalysed by methanethiol oxidase: bll7952.
Thiosulfate <=> Sulfite. Thiosulfate + Cyanide ion <=> Sulfite + Thiocyanate (R01931, EC 2.8.1.1). Catalysed by thiosulfate/3-mercaptopyruvate sulfurtransferase: bll5736, bll6690, blr2556.
Sulfite <=> Sulfate. Sulfite + H2O + 2 Ferricytochrome c <=> Sulfate + 2 Ferrocytochrome c + 2 H+ (R00528, EC 1.8.2.1). Catalysed by sulfite dehydrogenase (cytochrome) subunit B: blr7258; sulfite dehydrogenase (cytochrome) subunit A: blr7257.
AMP <=> Adenine. AMP + H2O <=> Adenine + D-Ribose 5-phosphate (R00182, EC 3.2.2.4). Catalysed by AMP nucleosidase: amn (bll7912).
Adenosine <=> Adenine. Adenosine + Orthophosphate <=> Adenine + alpha-D-Ribose 1-phosphate (R01561, EC 2.4.2.1). Catalysed by purine-nucleoside/S-methyl-5'-thioadenosine phosphorylase / adenosine deaminase: blr7446.
AMP <=> Adenine. AMP + Diphosphate <=> Adenine + 5-Phospho-alpha-D-ribose 1-diphosphate (R00190, EC 2.4.2.7). Catalysed by adenine phosphoribosyltransferase: apt (blr2490).
ATP <=> AMP. ATP + H2O <=> AMP + Diphosphate (R00087, EC 3.6.1.9). Catalysed by nucleoside triphosphate diphosphatase: bll4494.
ATP <=> 3',5'-Cyclic AMP. ATP <=> 3',5'-Cyclic AMP + Diphosphate (R00089, EC 4.6.1.1). Catalysed by adenylate cyclase: bll2338, bll2853, bll5046, bll5647, bll7624, bll7664, bll7923, blr2264, blr2632, blr6052, blr7256.
